One subsystem of allOutput (diCenzo-GC/S_meliloti_pSymA_swapping), a genome-scale metabolic model of an organism or community that the file does not name: 33 reactions and 60 genes.
The model file names no subsystems; reactions are grouped by the subsystem or pathway that their identifiers have in BiGG, VMH, KEGG or MetaCyc, so a group may be only a fragment of its pathway.

- NAD + Glycerate <-> NADH + H+ + Hydroxypyruvate in the cytosol. D-Glycerate:NADP+ 2-oxidoreductase (EC 1.1.1.26, 1.1.1.29, 1.1.1.81), encoded by Annotated_BL225C.CDS.10501 or Annotated_BL225C.CDS.10415 or Annotated_BL225C.CDS.9434 or Annotated_BL225C.CDS.12864.
- Pyruvate + L-Serine <-> Hydroxypyruvate + L-Alanine in the cytosol. L-Serine:pyruvate aminotransferase (EC 2.6.1.51), encoded by Annotated_BL225C.CDS.11832 and Annotated_BL225C.CDS.11832.
- NAD + Glycerate <-> NADH + H+ + Hydroxypyruvate in the cytosol. D-Glycerate:NADP+ 2-oxidoreductase (EC 1.1.1.26, 1.1.1.29, 1.1.1.81), encoded by Annotated_BL225C.CDS.10196 or Annotated_BL225C.CDS.13549 or Annotated_BL225C.CDS.11784.
- NADP + Glycerate <-> NADPH + H+ + Hydroxypyruvate in the cytosol. D-Glycerate:NADP+ 2-oxidoreductase (EC 1.1.1.79, 1.1.1.81), encoded by Annotated_BL225C.CDS.10501 or Annotated_BL225C.CDS.10415 or Annotated_BL225C.CDS.9434 or Annotated_BL225C.CDS.12864.
- H+ + ATP + L-Aspartate <-> ADP + 4-Phospho-L-aspartate in the cytosol. ATP:L-aspartate 4-phosphotransferase (EC 2.7.2.4), encoded by Annotated_BL225C.CDS.9576.
- NADPH + 4-Phospho-L-aspartate -> NADP + Phosphate + L-Aspartate4-semialdehyde in the cytosol. L-Aspartate-4-semialdehyde:NADP+ oxidoreductase (phosphorylating) (EC 1.2.1.11), encoded by Annotated_BL225C.CDS.10217.
- L-Glutamate + L-Aspartate4-semialdehyde <-> 2-Oxoglutarate + L-2,4-Diaminobutyrate in the cytosol. L-2,4-diaminobutyrate:2-oxoglutarate 4-aminotransferase (EC 2.6.1.-, 2.6.1.76), encoded by Annotated_BL225C.CDS.10882.
- 2-Oxoglutarate + phosphoserine <-> L-Glutamate + 3-Phosphonooxypyruvate in the cytosol. 3-Phosphoserine:2-oxoglutarate aminotransferase (EC 2.6.1.52), encoded by Annotated_BL225C.CDS.9695.
- NAD + 3-Phosphoglycerate <-> NADH + H+ + 3-Phosphonooxypyruvate in the cytosol. 3-Phospho-D-glycerate:NAD+ 2-oxidoreductase (EC 1.1.1.95), encoded by Annotated_BL225C.CDS.9828 or Annotated_BL225C.CDS.10616 or Annotated_BL225C.CDS.9190 or Annotated_BL225C.CDS.13260 or Annotated_BL225C.CDS.10977 or Annotated_BL225C.CDS.9517 or Annotated_BL225C.CDS.10396 or Annotated_BL225C.CDS.11947 or Annotated_BL225C.CDS.9694 or Annotated_BL225C.CDS.11749.
- H+ + L-2,4-Diaminobutyrate <-> CO2 + 1,3-Propanediamine in the cytosol. L-2,4-diaminobutanoate carboxy-lyase (EC 4.1.1.86), encoded by Annotated_BL225C.CDS.10883.
- NAD + L-Homoserine <-> NADH + H+ + L-Aspartate4-semialdehyde in the cytosol. L-Homoserine:NAD+ oxidoreductase (EC 1.1.1.3), encoded by Annotated_BL225C.CDS.8609.
- NADP + L-Homoserine <-> NADPH + H+ + L-Aspartate4-semialdehyde in the cytosol. L-Homoserine:NADP+ oxidoreductase (EC 1.1.1.3), encoded by Annotated_BL225C.CDS.8609.
- H2O + phosphoserine -> H+ + Phosphate + L-Serine in the cytosol. L-O-Phosphoserine phosphohydrolase (EC 3.1.3.3), encoded by Annotated_BL225C.CDS.9071.
- L-Serine -> Pyruvate + NH3 in the cytosol. L-serine ammonia-lyase (EC 4.2.1.13, 4.3.1.17, 4.3.1.19), encoded by Annotated_BL225C.CDS.8176.
- 5-10-Methylenetetrahydrofolate + H2O + Glycine <-> Tetrahydrofolate + L-Serine in the cytosol. 5,10-Methylenetetrahydrofolate:glycine hydroxymethyltransferase (EC 2.1.2.1), encoded by Annotated_BL225C.CDS.7974.
- L-Serine + Indoleglycerol phosphate -> H2O + Glyceraldehyde3-phosphate + L-Tryptophan in the cytosol. L-Serine hydro-lyase (adding indoleglycerol-phosphate) (EC 4.2.1.20), encoded by Annotated_BL225C.CDS.10270 and Annotated_BL225C.CDS.10269.
- Tetrahydrofolate + S-Aminomethyldihydrolipoylprotein -> 5-10-Methylenetetrahydrofolate + NH3 + Dihydrolipolprotein in the cytosol. S-aminomethyldihydrolipoylprotein:(6S)-tetrahydrofolate (EC 2.1.2.10), encoded by Annotated_BL225C.CDS.8320 and Annotated_BL225C.CDS.8321.
- NAD + Dihydrolipolprotein <-> NADH + H+ + Lipoylprotein in the cytosol. dihydrolipoylprotein:NAD+ oxidoreductase (EC 1.8.1.4), encoded by Annotated_BL225C.CDS.8320 and Annotated_BL225C.CDS.8319.
- H+ + Glycine + Lipoylprotein -> CO2 + S-Aminomethyldihydrolipoylprotein in the cytosol. glycine:lipoylprotein oxidoreductase (decarboxylating and (EC 1.4.4.2), encoded by Annotated_BL225C.CDS.8319.
- H2O + O2 + Sarcosine -> H2O2 + Formaldehyde + Glycine in the cytosol. Sarcosine:oxygen oxidoreductase (demethylating) (EC 1.5.3.1), encoded by Annotated_BL225C.CDS.9815 and Annotated_BL225C.CDS.9817.
- H2O + O2 + Glycine -> NH3 + H2O2 + Glyoxalate in the cytosol. Aminoacetic acid:oxygen oxidoreductase (deaminating) (EC 1.4.3.19, 1.4.3.2, 1.4.3.3), encoded by (Annotated_BL225C.CDS.12230 or Annotated_BL225C.CDS.13413) or (Annotated_BL225C.CDS.10779 or Annotated_BL225C.CDS.3961).
- Acetyl-CoA + Glycine <-> CoA + L-2-Amino-acetoacetate in the cytosol. Succinyl-CoA:glycine C-succinyl-transferase(decarboxylating) (EC 2.3.1.29), encoded by Annotated_BL225C.CDS.9276.
- NAD + L-Threonine <-> NADH + H+ + L-2-Amino-acetoacetate in the cytosol. L-Threonine:NAD+ oxidoreductase (EC 1.1.1.103), encoded by Annotated_BL225C.CDS.9275.
- L-Threonine <-> Glycine + Acetaldehyde in the cytosol. L-Threonine acetaldehyde-lyase (EC 4.1.2.5), encoded by Annotated_BL225C.CDS.9776.
- H+ + Succinyl-CoA + Glycine -> CoA + CO2 + 5-Aminolevulinate in the cytosol. Succinyl-CoA:glycine C-succinyl-transferase(decarboxylating) (EC 2.3.1.37), encoded by Annotated_BL225C.CDS.9951 or (Annotated_BL225C.CDS.10643).
- ATP + L-Homoserine <-> ADP + O-Phospho-L-homoserine in the cytosol. ATP:L-homoserine O-phosphotransferase (EC 2.7.1.39), encoded by Annotated_BL225C.CDS.5436 or Annotated_BL225C.CDS.7671.
- H2O + O-Phospho-L-homoserine -> H+ + Phosphate + L-Threonine in the cytosol. O-Phospho-L-homoserine phospho-lyase (adding water) (EC 4.2.3.1, 4.2.99.2), encoded by Annotated_BL225C.CDS.11961 or Annotated_BL225C.CDS.7679.
- L-Threonine -> NH3 + 2-Oxobutyrate in the cytosol. L-threonine ammonia-lyase (EC 4.3.1.19), encoded by (Annotated_BL225C.CDS.12955 or Annotated_BL225C.CDS.10633) or Annotated_BL225C.CDS.8511.
- NAD + Choline <-> NADH + H+ + Betaine aldehyde in the cytosol. choline dehydrogenase (EC 1.1.1.1), encoded by (Annotated_BL225C.CDS.11790 or Annotated_BL225C.CDS.9940 or Annotated_BL225C.CDS.7704 or Annotated_BL225C.CDS.10197 or Annotated_BL225C.CDS.10740) or (Annotated_BL225C.CDS.11978).
- NAD + H2O + Betaine aldehyde -> NADH + 2 H+ + BET in the cytosol. p-cumic alcohol:NAD+ oxidoreductase (EC 1.2.1.8), encoded by Annotated_BL225C.CDS.12146 or Annotated_BL225C.CDS.7705.
- Homocysteine + BET -> L-Methionine + Dimethylglycine in the cytosol. Trimethylaminoacetate:L-homosysteine S-methyltransferase (EC 2.1.1.5), encoded by Annotated_BL225C.CDS.8917.
- NADP + H2O + Betaine aldehyde -> NADPH + 2 H+ + BET in the cytosol. p-Cumic alcohol:NADP+ oxidoreductase (EC 1.2.1.8), encoded by Annotated_BL225C.CDS.12146 or Annotated_BL225C.CDS.7705.
- H2O + O2 + Aminoacetone -> NH3 + H2O2 + 2-Oxopropanal in the cytosol. Aminoacetone:oxygen oxidoreductase(deaminating)(flavin-containing) (EC 1.4.3.21, 1.4.3.4), encoded by Annotated_BL225C.CDS.3833.

Genes: Annotated_BL225C.CDS.10501, Annotated_BL225C.CDS.10415, Annotated_BL225C.CDS.9434, Annotated_BL225C.CDS.12864, Annotated_BL225C.CDS.10882, Annotated_BL225C.CDS.10883, Annotated_BL225C.CDS.8176, Annotated_BL225C.CDS.12230, Annotated_BL225C.CDS.13413, Annotated_BL225C.CDS.10779, Annotated_BL225C.CDS.3961, Annotated_BL225C.CDS.9276, Annotated_BL225C.CDS.9576, Annotated_BL225C.CDS.9071, Annotated_BL225C.CDS.11832, Annotated_BL225C.CDS.9815, Annotated_BL225C.CDS.9817, Annotated_BL225C.CDS.9776, Annotated_BL225C.CDS.9951, Annotated_BL225C.CDS.10643, Annotated_BL225C.CDS.7974, Annotated_BL225C.CDS.12955, Annotated_BL225C.CDS.10633, Annotated_BL225C.CDS.8511, Annotated_BL225C.CDS.10196, Annotated_BL225C.CDS.13549, Annotated_BL225C.CDS.11784, Annotated_BL225C.CDS.9275, Annotated_BL225C.CDS.11961, Annotated_BL225C.CDS.7679, Annotated_BL225C.CDS.9828, Annotated_BL225C.CDS.10616, Annotated_BL225C.CDS.9190, Annotated_BL225C.CDS.13260, Annotated_BL225C.CDS.10977, Annotated_BL225C.CDS.9517, Annotated_BL225C.CDS.10396, Annotated_BL225C.CDS.11947, Annotated_BL225C.CDS.9694, Annotated_BL225C.CDS.11749, Annotated_BL225C.CDS.5436, Annotated_BL225C.CDS.7671, Annotated_BL225C.CDS.8609, Annotated_BL225C.CDS.10217, Annotated_BL225C.CDS.12146, Annotated_BL225C.CDS.7705, Annotated_BL225C.CDS.10270, Annotated_BL225C.CDS.10269, Annotated_BL225C.CDS.8917, Annotated_BL225C.CDS.9695, Annotated_BL225C.CDS.8319, Annotated_BL225C.CDS.8320, Annotated_BL225C.CDS.8321, Annotated_BL225C.CDS.11790, Annotated_BL225C.CDS.9940, Annotated_BL225C.CDS.7704, Annotated_BL225C.CDS.10197, Annotated_BL225C.CDS.10740, Annotated_BL225C.CDS.11978, Annotated_BL225C.CDS.3833

Subsystem: Glycine, serine and threonine metabolism